One subsystem of Path2Models BMID000000141215, a genome-scale metabolic model of Acetobacter pasteurianus IFO 3283-26: 24 reactions and 44 genes.
The model assigns no subsystems; reactions are grouped by the KEGG pathway of their KEGG reaction, so a group may be only a fragment of its pathway. Arrows are two-way because the pipeline did not curate directions.

reaction | equation | compartment | EC | gene rule | PMID
isocitrate hydro-lyase (cis-aconitate-forming) | H2O + cis-aconitate(3-) ⇌ isocitrate(3-) | intracellular | 4.2.1.3 | APA26_25120 | -
Isocitrate:NADP+ oxidoreductase (decarboxylating) | CO(2) + 2-oxoglutarate + NADPH ⇌ NADP(+) + isocitrate(3-) | intracellular | 1.1.1.42 | APA26_06250 or APA26_10420 | -
3-hydroxypropionate:NADP+ oxidoreductase | H(+) + 3-oxopropanoate + NADPH ⇌ NADP(+) + 3-hydroxypropanoate | intracellular | 1.1.1.-, 1.1.1.298 | APA26_05540 or APA26_00160 | -
3-oxopropanoate:NADP+ oxidoreductase (CoA-malonylating) | H(+) + malonyl-CoA(5-) + NADPH ⇌ CoA + 3-oxopropanoate + NADP(+) | intracellular | 1.2.1.-, 1.2.1.18, 1.2.1.75 | APA26_13920 | -
5,10-methylenetetrahydrofolate:NADP+ oxidoreductase | (6R)-5,10-methylenetetrahydrofolate + NADP(+) ⇌ (6R)-5,10-methenyltetrahydrofolate + NADPH | intracellular | 1.5.1.5 | APA26_02250 | -
5,10-Methenyltetrahydrofolate 5-hydrolase (decyclizing) | H2O + (6R)-5,10-methenyltetrahydrofolate ⇌ H(+) + 10-formyltetrahydrofolate(2-) | intracellular | 3.5.4.9, 6.3.4.3 | APA26_02250 | -
Formate:tetrahydrofolate ligase (ADP-forming) | ATP + formate + (6S)-5,6,7,8-tetrahydrofolate ⇌ 10-formyltetrahydrofolate(2-) + ADP + phosphate | intracellular | 3.5.4.9, 6.3.4.3 | APA26_02950 or APA26_08770 | -
formate:NADP+ oxidoreductase | formate + NADP(+) ⇌ CO(2) + NADPH | intracellular | 1.2.1.2, 1.2.1.43 | APA26_14840 or APA26_14850 or APA26_14860 | -
phosphate:oxaloacetate carboxy-lyase (adding phosphate;phosphoenolpyruvate-forming) | H(+) + oxaloacetate + phosphate ⇌ CO(2) + H2O + phosphoenolpyruvate | intracellular | 4.1.1.31 | APA26_16650 | -
pyruvate:ferredoxin 2-oxidoreductase (CoA-acetylating) | H(+) + CO(2) + reduced ferredoxin + acetyl-CoA(4-) ⇌ CoA + oxidized ferredoxin + pyruvate | intracellular | 1.2.7.-, 1.2.7.1 | APA26_05940 or APA26_05950 or APA26_05960 or APA26_07680 or APA26_12150 or APA26_12160 or APA26_12170 or APA26_12180 or APA26_14730 | -
2-oxoglutarate:ferredoxin oxidoreductase (decarboxylating) | 2 H(+) + CO(2) + 2 reduced ferredoxin + succinyl-CoA(5-) ⇌ CoA + 2 oxidized ferredoxin + 2-oxoglutarate | intracellular | 1.2.7.3 | APA26_07660 or APA26_07670 or APA26_07680 or APA26_12150 | -
ATP:pyruvate,phosphate phosphotransferase | pyruvate + ATP + phosphate ⇌ H(+) + diphosphate(3-) + AMP + phosphoenolpyruvate | intracellular | 2.7.9.1 | APA26_19100 | -
ATP:pyruvate,water phosphotransferase | H2O + pyruvate + ATP ⇌ 2 H(+) + AMP + phosphoenolpyruvate + phosphate | intracellular | 2.7.9.2 | APA26_06160 | -
Acetate:CoA ligase (AMP-forming) | diphosphate(3-) + AMP + acetyl-CoA(4-) ⇌ CoA + acetate + ATP | intracellular | 6.2.1.1 | APA26_03620 or APA26_07080 | -
ATP:acetate phosphotransferase | acetyl phosphate(2-) + ADP ⇌ acetate + ATP | intracellular | 2.7.2.1, 2.7.2.15 | APA26_14700 | -
citrate hydro-lyase (cis-aconitate-forming) | H2O + cis-aconitate(3-) ⇌ citrate | intracellular | 4.2.1.3, 4.2.1.4 | APA26_25120 | -
acetyl-CoA:oxaloacetate C-acetyltransferase [(pro-S)-carboxymethyl-forming, ADP-phosphorylating] | CoA + citrate + ATP ⇌ acetyl-CoA(4-) + oxaloacetate + ADP + phosphate | intracellular | 2.3.3.8, 4.1.3.6 | APA26_10670 | -
acetyl-CoA:phosphate acetyltransferase | CoA + acetyl phosphate(2-) ⇌ acetyl-CoA(4-) + phosphate | intracellular | 2.3.1.8 | APA26_14710 | -
Acetyl-CoA:carbon-dioxide ligase (ADP-forming) | H(+) + malonyl-CoA(5-) + ADP + phosphate ⇌ acetyl-CoA(4-) + ATP + bicarbonate | intracellular | 6.4.1.2 | APA26_07900 or APA26_20730 or APA26_25200 or APA26_25210 or APA26_26080 | -
(S)-3-Hydroxybutanoyl-CoA hydro-lyase | H2O + crotonoyl-CoA(4-) ⇌ (S)-3-hydroxybutanoyl-CoA(4-) | intracellular | 4.2.1.-, 4.2.1.116, 4.2.1.17, 4.2.1.55 | APA26_22590 | -
3-Hydroxypropionyl-CoA hydro-lyase | H2O + acryloyl-CoA(4-) ⇌ 3-hydroxypropanoyl-CoA(4-) | intracellular | 4.2.1.116, 4.2.1.17 | APA26_22590 | -
Succinate:(acceptor) oxidoreductase | H(+) + succinate(2-) + FAD ⇌ H(+) + FADH2 + fumarate(2-) | intracellular | 1.3.5.1, 1.3.99.1 | APA26_00310 or APA26_00320 or APA26_00330 or APA26_00340 | -
(S)-malate hydro-lyase (fumarate-forming) | H2O + fumarate(2-) ⇌ (S)-malate | intracellular | 4.2.1.2 | APA26_14580 or APA26_24940 | -
5-methyltetrahydrofolate:NAD+ oxidoreductase | H(+) + NADH(2-) + (6R)-5,10-methylenetetrahydrofolate ⇌ 5-methyltetrahydrofolate(2-) + NAD(+) | intracellular | 1.5.1.20 | APA26_02240 | -

Subsystem: Carbon fixation pathways in prokaryotes